Cardiolipin Biosynthesis CL(18:1(9Z)/18:1(11Z)/18:3(9Z,12Z,15Z)/20:4(8Z,11Z,14Z,17Z)) (SMP0099405, PW100428)

Organism: Drosophila melanogaster
Category: Metabolic

Description
Cardiolipin (CL) is an important component of the inner mitochondrial membrane where it constitutes about 20% of the total lipid composition. It is essential for the optimal function of numerous enzymes that are involved in mitochondrial energy metabolism (Wikipedia). Cardiolipin biosynthesis occurs mainly in the mitochondria, but there also exists an alternative synthesis route for CDP-diacylglycerol that takes place in the endoplasmic reticulum. This second route may supplement this pathway. All membrane-localized enzymes are coloured dark green in the image. First, dihydroxyacetone phosphate (or glycerone phosphate) from glycolysis is used by the cytosolic enzyme glycerol-3-phosphate dehydrogenase [NAD(+)] to synthesize sn-glycerol 3-phosphate. Second, the mitochondrial outer membrane enzyme glycerol-3-phosphate acyltransferase esterifies an acyl-group to the sn-1 position of sn-glycerol 3-phosphate to form 1-acyl-sn-glycerol 3-phosphate (lysophosphatidic acid or LPA). Third, the enzyme 1-acyl-sn-glycerol-3-phosphate acyltransferase converts LPA into phosphatidic acid (PA or 1,2-diacyl-sn-glycerol 3-phosphate) by esterifying an acyl-group to the sn-2 position of the glycerol backbone. PA is then transferred to the inner mitochondrial membrane to continue cardiolipin synthesis. Fourth, magnesium-dependent phosphatidate cytidylyltransferase catalyzes the conversion of PA into CDP-diacylglycerol. Fifth, CDP-diacylglycerol--glycerol-3-phosphate 3-phosphatidyltransferase synthesizes phosphatidylglycerophosphate (PGP). Sixth, phosphatidylglycerophosphatase and protein-tyrosine phosphatase dephosphorylates PGP to form phosphatidylglycerol (PG). Last, cardiolipin synthase catalyzes the synthesis of cardiolipin by transferring a phosphatidyl group from a second CDP-diacylglycerol to PG. It requires a divalent metal cation cofactor.

Reactions
1. NADH + Dihydroxyacetone phosphate + Hydrogen Ion => NAD + Glycerol 3-phosphate; enzyme: Glycerol-3-phosphate dehydrogenase [NAD(+)], cytoplasmic (Gpdh)
2. Oleoyl-CoA + Glycerol 3-phosphate => Coenzyme A + LPA(18:1(9Z)/0:0); enzyme: BcDNA.GH07066 (mino)
3. LPA(18:1(9Z)/0:0) + cis-Vaccenoyl-CoA => Coenzyme A + PA(18:1(9Z)/18:1(11Z)); enzyme: 1-acyl-sn-glycerol-3-phosphate acyltransferase (Agpat1)
4. Transport: PA(18:1(9Z)/18:1(11Z)) [Mitochondrial Outer Membrane] => PA(18:1(9Z)/18:1(11Z)) [Mitochondrial Inner Membrane]
5. Cytidine triphosphate + PA(18:1(9Z)/18:1(11Z)) => CDP-DG(18:1(9Z)/18:1(11Z)) + Pyrophosphate; enzyme: Phosphatidate cytidylyltransferase (CdsA-RA); EC 2.7.7.41
6. CDP-DG(18:1(9Z)/18:1(11Z)) + Glycerol 3-phosphate => Cytidine monophosphate + PGP(18:1(9Z)/18:1(11Z)); enzyme: CDP-diacylglycerol--glycerol-3-phosphate 3-phosphatidyltransferase (PL D); EC 2.7.8.5
7. Water + PGP(18:1(9Z)/18:1(11Z)) => PG(18:1(9Z)/18:1(11Z)) + Phosphate; enzyme: Phosphatidylglycerophosphatase and protein-tyrosine phosphatase 1 (PTPMT1)
8. CDP-DG(18:3(9Z,12Z,15Z)/20:4(8Z,11Z,14Z,17Z)) + PG(18:1(9Z)/18:1(11Z)) => Cytidine monophosphate + CL(18:1(9Z)/18:1(11Z)/18:3(9Z,12Z,15Z)/20:4(8Z,11Z,14Z,17Z)); enzyme: Probable cardiolipin synthase (CMP-forming) (CLS)

Linked pathways
Glycolysis via Dihydroxyacetone phosphate

Proteins
Phosphatidate cytidylyltransferase (CdsA-RA, B6IDT4); BcDNA.GH07066 (mino, Q9Y137); 1-acyl-sn-glycerol-3-phosphate acyltransferase (Agpat1, Q9VYJ4); Glycerol-3-phosphate dehydrogenase [NAD(+)], cytoplasmic (Gpdh, Q9VML0); CDP-diacylglycerol--glycerol-3-phosphate 3-phosphatidyltransferase (PL D, Q9VE36); Phosphatidylglycerophosphatase and protein-tyrosine phosphatase 1 (PTPMT1, Q9VCI6); Probable cardiolipin synthase (CMP-forming) (CLS, Q9VBN4)

Metabolites
CDP-DG(18:1(9Z)/18:1(11Z)); CDP-DG(18:3(9Z,12Z,15Z)/20:4(8Z,11Z,14Z,17Z)); CL(18:1(9Z)/18:1(11Z)/18:3(9Z,12Z,15Z)/20:4(8Z,11Z,14Z,17Z)); Coenzyme A; Cytidine monophosphate; Cytidine triphosphate; Dihydroxyacetone phosphate; Glycerol 3-phosphate; Hydrogen Ion; LPA(18:1(9Z)/0:0); NAD; NADH; Oleoyl-CoA; PA(18:1(9Z)/18:1(11Z)); PG(18:1(9Z)/18:1(11Z)); PGP(18:1(9Z)/18:1(11Z)); Phosphate; Pyrophosphate; Water; cis-Vaccenoyl-CoA